Lysine biosynthesis in Sarcophilus harrisii
Subsystem of Path2Models BMID000000142759, a genome-scale metabolic model of Sarcophilus harrisii. It holds 7 reactions and 5 genes.
The model assigns no subsystems; reactions are grouped by the KEGG pathway of their KEGG reaction, so a group may be only a fragment of its pathway. Arrows are two-way because the pipeline did not curate directions.

1. L-2-aminoadipate-6-semialdehyde:NAD(P)+ 6-oxidoreductase, EC 1.2.1.31
   H(+) + L-2-aminoadipate + ATP <-> diphosphate(3-) + L-Aminoadipate_adenylate  (intracellular)
   Genes: ALDH7A1

2. L-2-Aminoadipate-6-semialdehyde:NAD(P)+ 6-oxidoreductase, EC 1.2.1.31
   L-Aminoadipate_adenylate + Holo-Lys2 <-> H(+) + AMP + alpha-Aminoadipoyl-S-acyl enzyme  (intracellular)
   Genes: ALDH7A1

3. L-2-Aminoadipate-6-semialdehyde:NAD(P)+ 6-oxidoreductase, EC 1.2.1.31
   H(+) + alpha-Aminoadipoyl-S-acyl enzyme + NADPH <-> allysine zwitterion + NADP(+) + Holo-Lys2  (intracellular)
   Genes: ALDH7A1

4. N6-(L-1,3-Dicarboxypropyl)-L-lysine:NADP+ oxidoreductase, EC 1.5.1.10, 1.5.1.9
   H2O + L-saccharopine + NADP(+) <-> H(+) + allysine zwitterion + NADPH + L-glutamate  (intracellular)
   Genes: AASS

5. L-2-aminoadipate:2-oxoglutarate aminotransferase, EC 2.6.1.39
   2-oxoglutarate + L-2-aminoadipate <-> 2-oxoadipate(2-) + L-glutamate  (intracellular)
   Genes: AADAT

6. 2-Hydroxybutane-1,2,4-tricarboxylate hydro-lyase, EC 4.2.1.114, 4.2.1.36, 4.2.1.79
   H2O + but-1-ene-1,2,4-tricarboxylate <-> (2R)-homocitrate  (intracellular)
   Genes: ACO1 or ACO2

7. N6-(L-1,3-Dicarboxypropyl)-L-lysine:NAD+ oxidoreductase (L-lysine-forming), EC 1.5.1.7
   H2O + L-saccharopine + NAD(+) <-> H(+) + NADH(2-) + 2-oxoglutarate + L-lysinium(1+)  (intracellular)
   Genes: AASS